AGORA2 Escherichia coli BL21DE3: Pyrimidine synthesis
Organism: Escherichia coli BL21DE3
23 reactions and 22 genes.

1. Carbamoyl-Phosphate Synthase (Glutamine-Hydrolysing) (CBPS), EC 6.3.5.5
   2 ATP + L-glutamine + Water + Bicarbonate -> 2 ADP + Carbamoyl phosphate + L-glutamate + 2 proton + hydrogenphosphate  (cytosol)
   Genes: 469008.4.3709_1.peg or 469008.4.3710_4.peg

2. aspartate carbamoyltransferase (ASPCT), EC 2.1.3.2
   L-aspartate + Carbamoyl phosphate -> N-Carbamoyl-L-aspartate + proton + hydrogenphosphate  (cytosol)
   Genes: 469008.4.3928_5.peg

3. Dihydroorotase (DHORTS), EC 3.5.2.3
   (S)-dihydroorotate + Water <-> N-Carbamoyl-L-aspartate + proton  (cytosol)
   Genes: 469008.4.2621_6.peg

4. CTP Synthase (Glutamine) (CTPS2), EC 6.3.4.2
   ATP + L-glutamine + Water + UTP -> ADP + CTP + L-glutamate + 2 proton + hydrogenphosphate  (cytosol)
   Genes: 469008.4.971_19.peg

5. dihydoorotic acid dehydrogenase (quinone8) (DHORD2), EC 1.3.5.2
   (S)-dihydroorotate + Ubiquinone-8 -> Orotate + Ubiquinol-8  (cytosol)
   Genes: 469008.4.2741_12.peg

6. Orotidine-5-phosphate pyrophosphate phosphoribosyltransferase (OROTPT), EC 2.4.2.10
   Orotate + 5-Phospho-alpha-D-ribose 1-diphosphate -> Orotidine 5-phosphate + Diphosphate  (cytosol)
   Genes: 469008.4.88_13.peg

7. Orotidine-5-Phosphate Decarboxylase (OMPDC), EC 4.1.1.23
   proton + Orotidine 5-phosphate -> Carbon dioxide + UMP  (cytosol)
   Genes: 469008.4.2410_14.peg

8. dihydroorotic acid (menaquinone-8) (DHORD5), EC 1.3.5.2
   (S)-dihydroorotate + Menaquinone 8 -> Menaquinol 8 + Orotate  (cytosol)
   Genes: 469008.4.2741_12.peg

9. Uridine Kinase (ATP:Uridine) (URIK1), EC 2.7.1.213, 2.7.1.48
   ATP + Uridine -> ADP + proton + UMP  (cytosol)
   Genes: B21_RS10385 or WP_001295424.1 or (WP_000808371.1 or B21_RS13840)

10. cytidine kinase (dCTP:Cytidine) (URIK10), EC 2.7.1.48
   Cytidine + dCTP -> CMP + dCDP + proton  (cytosol)
   Genes: B21_RS10385 or (B21_RS13840 or WP_000808371.1)

11. cytidine kinase (dUTP:Cytidine) (URIK11), EC 2.7.1.48
   Cytidine + dUTP -> CMP + dUDP + proton  (cytosol)
   Genes: B21_RS10385 or (WP_000808371.1 or B21_RS13840)

12. cytidine kinase (dATP:Cytidine) (URIK12), EC 2.7.1.48
   Cytidine + dATP -> CMP + dADP + proton  (cytosol)
   Genes: B21_RS10385 or (B21_RS13840 or WP_000808371.1)

13. cytidine kinase (dGTP:Cytidine) (URIK13), EC 2.7.1.48
   Cytidine + dGTP -> CMP + dGDP + proton  (cytosol)
   Genes: B21_RS10385 or (B21_RS13840 or WP_000808371.1)

14. cytidine kinase (dTTP:Cytidine) (URIK14), EC 2.7.1.48
   Cytidine + dTTP -> CMP + dTDP + proton  (cytosol)
   Genes: B21_RS10385 or (WP_000808371.1 or B21_RS13840)

15. uridine kinase (GTP:Uridine) (URIK2), EC 2.7.1.48
   GTP + Uridine -> GDP + proton + UMP  (cytosol)
   Genes: B21_RS10385 or WP_001295424.1 or (B21_RS13840 or WP_000808371.1)

16. uridine kinase (ITP:Uridine) (URIK3), EC 2.7.1.48
   ITP(3-) + Uridine -> proton + IDP(3-) + UMP  (cytosol)
   Genes: B21_RS10385 or WP_001295424.1 or (WP_000808371.1 or B21_RS13840)

17. uridine kinase (UTP:Uridine) (URIK4), EC 2.7.1.48
   Uridine + UTP -> proton + UDP + UMP  (cytosol)
   Genes: B21_RS10385 or (B21_RS13840 or WP_000808371.1)

18. uridine kinase (dCTP:Uridine) (URIK5), EC 2.7.1.48
   dCTP + Uridine -> dCDP + proton + UMP  (cytosol)
   Genes: B21_RS10385 or (WP_000808371.1 or B21_RS13840)

19. uridine kinase (dUTP:Uridine) (URIK6), EC 2.7.1.48
   dUTP + Uridine -> dUDP + proton + UMP  (cytosol)
   Genes: B21_RS10385 or (B21_RS13840 or WP_000808371.1)

20. uridine kinase (dATP:Uridine) (URIK7), EC 2.7.1.48
   dATP + Uridine -> dADP + proton + UMP  (cytosol)
   Genes: B21_RS10385 or (B21_RS13840 or WP_000808371.1)

21. uridine kinase (dGTP:Uridine) (URIK8), EC 2.7.1.48
   dGTP + Uridine -> dGDP + proton + UMP  (cytosol)
   Genes: B21_RS10385 or (B21_RS13840 or WP_000808371.1)

22. uridine kinase (dTTP:Uridine) (URIK9), EC 2.7.1.48
   dTTP + Uridine -> dTDP + proton + UMP  (cytosol)
   Genes: B21_RS10385 or (WP_000808371.1 or B21_RS13840)

23. yUMP synthetase (YUMPS), EC 4.2.1.70
   alpha-D-Ribose 5-phosphate + uracil <-> Water + Pseudouridine 5-phosphate  (cytosol)
   Genes: (B21_RS15790 and B21_RS11630) or (B21_RS06630 and B21_RS06030 and (B21_RS12950 or WP_000079100.1) and (B21_RS05770 or WP_000846343.1) and B21_RS00310 and B21_RS10960)